Model Exported from COBRA Toolbox (emilpaulitz/PCM): genome-scale metabolic model of an organism or community that the file does not name
File ath.Kyr_1.ecModel.yml in the GitHub repository emilpaulitz/PCM.

The model has 3016 reactions, 1518 metabolites and 551 genes. Metabolites by compartment: chloroplast 1203, cytosol 105, chloroplastMembrane 101, plastoglobuli 96, outerChloroplastEnvelopeMembrane 12, thylakoidLumen 1.

Subsystems (reactions, genes):
- Reactions with no subsystem: 698, 551
- lipid remodeling, cold stress: 305, 2
- SLIME pseudo reaction: 210, 0
- Water-water cycle: 179, 55
- transport: 151, 9
- Lightreactions: 139, 85
- export: 80, 0
- 2-Oxocarboxylic acid metabolism: 77, 26
- Nucleotide metabolism: 75, 13
- Carotenoid metabolism: 71, 12
- fatty acid synthesis: 67, 23
- Calvin-Benson cycle: 67, 28
- porphyrin and chlorophyll metabolism: 60, 27
- Purine metabolism: 56, 25
- Pyrimidine metabolism: 56, 9
- Starch and sucrose metabolism: 51, 24
- Glycine, serine and threonine metabolism: 49, 22
- terpenoid backbone biosynthesis: 48, 19
- Cysteine and methionine metabolism: 48, 16
- MetaCyc:Calvin-Benson-Bassham cycle: 47, 23
- Arginine and proline metabolism: 44, 21
- Phenylalanine, tyrosine and tryptophan biosynthesis: 41, 19
- Alanine, aspartate and glutamate metabolism: 39, 17
- import: 38, 0
- Valine, leucine and isoleucine biosynthesis: 37, 15
- galactolipid synthesis, prokaryotic pathway: 37, 4
- MetaCyc:Rubisco shunt: 33, 19
- Aminoacyl-tRNA biosynthesis: 31, 15
- MetaCyc:glycolysis I (from glucose 6-phosphate): 30, 18
- MetaCyc:phytyl diphosphate biosynthesis: 30, 10
- MetaCyc:gluconeogenesis I: 29, 14
- MetaCyc:glycolysis II (from fructose 6-phosphate): 28, 17
- MetaCyc:glycolysis IV: 27, 16
- Ubiquinone and other terpenoid-quinone biosynthesis: 27, 11
- exchange: 26, 0
- photorespiration: 26, 12
- Lysine biosynthesis: 26, 8
- Selenocompound metabolism: 23, 10
- Glycolysis / Gluconeogenesis: 22, 12
- Pyruvate metabolism: 22, 8
- Oxidative phosphate pentose cycle: 22, 10
- Thiamine metabolism: 21, 5
- pseudo reaction: 20, 0
- MetaCyc:L-arginine biosynthesis II (acetyl cycle): 20, 11
- MetaCyc:pyrimidine deoxyribonucleotides de novo biosynthesis I: 20, 3
- MetaCyc:photorespiration I: 19, 10
- MetaCyc:photorespiration III: 19, 10
- MetaCyc:sucrose biosynthesis I (from photosynthesis): 19, 9
- MetaCyc:geranylgeranyl diphosphate biosynthesis: 18, 9
- MetaCyc:plaunotol biosynthesis: 18, 9
- starch synthesis: 17, 9
- galactolipid synthesis, eukaryotic pathway: 16, 3
- starch degradation: 16, 9
- Nitrogen metabolism: 16, 8
- Riboflavin metabolism: 16, 5
- Plastoquinone biosynthesis: 16, 10
- Shikimate Pathway: 16, 8
- MetaCyc:methylerythritol phosphate pathway II: 15, 9
- Histidine metabolism: 15, 8
- MetaCyc:L-histidine biosynthesis: 15, 8
- MetaCyc:L-lysine biosynthesis VI: 14, 9
- Strigol biosynthesis: 14, 4
- Nicotinate and nicotinamide metabolism: 13, 2
- MetaCyc:L-ornithine biosynthesis I: 13, 5
- MetaCyc:L-tryptophan biosynthesis: 13, 10
- Fructose and mannose metabolism: 13, 5
- Pantothenate and CoA biosynthesis: 13, 6
- MetaCyc:pyrimidine deoxyribonucleotide phosphorylation: 13, 3
- Phylloquinone biosynthesis: 13, 2
- MetaCyc:starch biosynthesis: 12, 7
- MetaCyc:methylerythritol phosphate pathway I: 12, 8
- Glyoxylate and dicarboxylate metabolism: 12, 5
- Vitamin B6 metabolism: 12, 3
- MetaCyc:L-citrulline biosynthesis: 12, 6
- Galactose metabolism: 12, 1
- MetaCyc:L-leucine biosynthesis: 12, 8
- MetaCyc:vitamin E biosynthesis (tocopherols): 12, 5
- MetaCyc:L-serine biosynthesis I: 11, 6
- MetaCyc:L-tyrosine degradation I: 11, 6
- MetaCyc:2-carboxy-1,4-naphthoquinol biosynthesis: 11, 4
- MetaCyc:vitamin E biosynthesis (tocotrienols): 11, 3
- Pentose phosphate pathway: 10, 4
- MetaCyc:L-phenylalanine biosynthesis II: 10, 7
- MetaCyc:D-galactose degradation I (Leloir pathway): 10, 2
- MetaCyc:sucrose biosynthesis II: 10, 3
- Glutathione metabolism: 10, 7
- MetaCyc:TCA cycle variation V (plant): 10, 2
- MetaCyc:stachyose degradation: 10, 2
- Sulfur metabolism: 10, 5
- MetaCyc:3-(4-hydroxyphenyl)pyruvate biosynthesis: 10, 5
- THF biosynthesis: 10, 5
- MetaCyc:1,4-dihydroxy-2-naphthoate biosynthesis II (plants): 10, 3
- MetaCyc:pyrimidine deoxyribonucleotides de novo biosynthesis II: 10, 3
- ABA precursors: 10, 3
- terpenoid backbone biosynthesis, MEP/DOXP pathway: 9, 5
- MetaCyc:5-aminoimidazole ribonucleotide biosynthesis I: 9, 5
- MetaCyc:L-valine biosynthesis: 9, 4
- MetaCyc:urea cycle: 9, 6
- C5-Branched dibasic acid metabolism: 9, 3
- MetaCyc:chorismate biosynthesis from 3-dehydroquinate: 9, 4
- MetaCyc:heme b biosynthesis I (aerobic): 8, 6
- MetaCyc:sucrose degradation II (sucrose synthase): 8, 3
- MetaCyc:inosine-5'-phosphate biosynthesis II: 8, 5
- MetaCyc:pyridoxal 5'-phosphate salvage II (plants): 8, 2
- MetaCyc:TCA cycle II (plants and fungi): 8, 2
- MetaCyc:pentose phosphate pathway (non-oxidative branch) I: 8, 4
- MetaCyc:L-phenylalanine biosynthesis III (cytosolic, plants): 8, 4
- MetaCyc:serotonin and melatonin biosynthesis II: 8, 2
- cytokinin biosynthesis: 8, 1
- chlorophyll degradation: 8, 3
- IMP synthesis: 7, 6
- MetaCyc:jasmonic acid biosynthesis: 7, 7
- oxylipin metabolism: 7, 7
- MetaCyc:assimilatory sulfate reduction II: 7, 7
- sulfur assimilation: 7, 7
- MetaCyc:assimilatory sulfate reduction IV: 7, 7
- pyruvate decarboxylation: 7, 5
- MetaCyc:trans, trans-farnesyl diphosphate biosynthesis: 7, 7
- phosphatidylglycerol synthesis, chloroplast: 7, 7
- MetaCyc:flavin biosynthesis I (bacteria and plants): 7, 4
- MetaCyc:pyridoxal 5'-phosphate salvage I: 7, 2
- Porphyrin metabolism: 7, 5
- MetaCyc:L-tyrosine biosynthesis II: 7, 4
- MetaCyc:GDP-mannose biosynthesis: 7, 1
- MetaCyc:3-dehydroquinate biosynthesis I: 7, 4
- MetaCyc:sulfate activation for sulfonation: 6, 6
- MetaCyc:L-arginine biosynthesis I (via L-ornithine): 6, 5
- MetaCyc:polyisoprenoid biosynthesis: 6, 7
- MetaCyc:UDP-alpha-D-glucose biosynthesis: 6, 2
- MetaCyc:tetrapyrrole biosynthesis I (from glutamate): 6, 5
- MetaCyc:NAD de novo biosynthesis I: 6, 2
- MetaCyc:nitrogen remobilization from senescing leaves: 6, 4
- MetaCyc:pyrimidine ribonucleotides interconversion: 6, 2
- MetaCyc:guanosine ribonucleotides de novo biosynthesis: 6, 2
- MetaCyc:L-homoserine biosynthesis: 6, 4
- MetaCyc:D-galactose detoxification: 6, 1
- MetaCyc:L-Ndelta-acetylornithine biosynthesis: 6, 1
- MetaCyc:L-arginine degradation VI (arginase 2 pathway): 6, 1
- glycerolipid metabolism: 6, 2
- Inositol phosphate metabolism: 6, 3
- Glucosinolate biosynthesis: 6, 1
- Valine, leucine and isoleucine degradation: 6, 1
- MetaCyc:L-citrulline degradation: 6, 3
- Diterpenoid biosynthesis: 6, 2
- MetaCyc:neoxanthin biosynthesis: 6, 2
- MetaCyc:5-deoxystrigol biosynthesis: 6, 3
- MetaCyc:pentose phosphate pathway (oxidative branch) I: 5, 5
- MetaCyc:3,8-divinyl-chlorophyllide a biosynthesis I (aerobic, light-dependent): 5, 5
- MetaCyc:Inorganic Nitrogen Assimilation: 5, 4
- MetaCyc:adenosine ribonucleotides de novo biosynthesis: 5, 4
- MetaCyc:NAD(P)/NADPH interconversion: 5, 1
- diacylglycerol synthesis, chloroplast: 5, 1
- MetaCyc:glucose and glucose-1-phosphate degradation: 5, 1
- MetaCyc:NAD salvage (plants): 5, 1
- Butanoate metabolism: 5, 0
- MetaCyc:glyoxylate cycle: 5, 2
- MetaCyc:pyrimidine ribonucleosides salvage I: 5, 2
- MetaCyc:thiamine diphosphate biosynthesis IV (eukaryotes): 5, 1
- MetaCyc:uracil degradation I (reductive): 5, 1
- Salicylic acid biosynthesis: 5, 2
- MetaCyc:phylloquinol biosynthesis: 5, 3
- MetaCyc:ornithine-citrulline shuttle: 4, 4
- lysine synthesis: 4, 4
- HCN detoxification: 4, 0
- sulfolipid synthesis, prokaryotic pathway: 4, 4
- MetaCyc:ammonia assimilation cycle II: 4, 4
- MetaCyc:glutamate-glutamine shuttle: 4, 4
- MetaCyc:L-methionine biosynthesis II: 4, 2
- MetaCyc:GDP-alpha-D-glucose biosynthesis: 4, 1
- MetaCyc:dTDP-beta-L-rhamnose biosynthesis: 4, 1
- glycerophospholipid metabolism: 4, 0
- MetaCyc:reactive oxygen species degradation: 4, 2
- MetaCyc:L-glutamine degradation I: 4, 4
- MetaCyc:NAD salvage pathway V (PNC V cycle): 4, 0
- MetaCyc:L-glutamate degradation IV: 4, 0
- MetaCyc:malate-oxaloacetate shuttle II: 4, 2
- MetaCyc:L-aspartate biosynthesis: 4, 2
- MetaCyc:L-aspartate degradation I: 4, 2
- Cyanoamino acid metabolism: 4, 0
- MetaCyc:gamma-glutamyl cycle (plant pathway): 4, 4
- MetaCyc:L-arginine degradation I (arginase pathway): 4, 1
- MetaCyc:L-proline biosynthesis III (from L-ornithine): 4, 0
- MetaCyc:L-phenylalanine degradation III: 4, 2
- MetaCyc:pyrimidine salvage pathway: 4, 3
- MetaCyc:mevalonate pathway I (eukaryotes and bacteria): 4, 2
- MetaCyc:purine deoxyribonucleosides salvage: 4, 4
- MetaCyc:homocysteine and cysteine interconversion: 4, 0
- MetaCyc:salicylate biosynthesis I: 4, 2
- MetaCyc:salicylate biosynthesis II: 4, 2
- MetaCyc:L-isoleucine biosynthesis I (from threonine): 4, 3
- MetaCyc:selenate reduction: 4, 4
- MetaCyc:zeaxanthin biosynthesis: 4, 2
- MetaCyc:thiazole component of thiamine diphosphate biosynthesis III: 4, 1
- 5'-Deoxyadenosine salvage: 4, 1
- PRPP synthesis: 4, 4
- Redox cofactors: 3, 2
- sulfolipid synthesis, eukaryotic pathway: 3, 3
- MetaCyc:L-threonine biosynthesis: 3, 3
- MetaCyc:alpha-linolenate metabolites biosynthesis: 3, 3
- MetaCyc:traumatin and (Z)-3-hexen-1-yl acetate biosynthesis: 3, 3
- pyrophosphate recycling: 3, 2
- MetaCyc:superoxide radicals degradation: 3, 1
- MetaCyc:L-glutamate biosynthesis V: 3, 3
- MetaCyc:UTP and CTP de novo biosynthesis: 3, 2
- MetaCyc:S-adenosyl-L-methionine salvage II: 3, 1
- MetaCyc:adenosine nucleotides degradation I: 3, 0
- MetaCyc:CMP phosphorylation: 3, 1
- MetaCyc:putrescine biosynthesis I: 3, 3
- MetaCyc:4-aminobutanoate degradation I: 3, 0
- Biosynthesis of various nucleotide sugars: 3, 1
- MetaCyc:pseudouridine degradation: 3, 0
- MetaCyc:myo-inositol biosynthesis: 3, 2
- MetaCyc:cyanide detoxification I: 3, 0
- MetaCyc:4-aminobenzoate biosynthesis I: 3, 5
- MetaCyc:tetrahydrofolate biosynthesis II: 3, 5
- MetaCyc:guanosine deoxyribonucleotides de novo biosynthesis I: 3, 3
- MetaCyc:4-amino-2-methyl-5-diphosphomethylpyrimidine biosynthesis I: 3, 1
- MetaCyc:trans-zeatin biosynthesis: 3, 1
- MetaCyc:trans-lycopene biosynthesis II (oxygenic phototrophs and green sulfur bacteria): 3, 2
- CDP-diacylglycerol synthesis, chloroplast: 2, 2
- lysophosphatidic acid synthesis, chloroplast: 2, 1
- MetaCyc:ammonia assimilation cycle I: 2, 2
- phosphatidic acid synthesis, chloroplast: 2, 1
- NAD synthesis: 2, 1
- Ascorbate and aldarate metabolism: 2, 1
- MetaCyc:glutathione-peroxide redox reactions: 2, 2
- MetaCyc:L-methionine degradation I (to L-homocysteine): 2, 0
- MetaCyc:adenine and adenosine salvage II: 2, 1
- Benzoate degradation: 2, 0
- Degradation of aromatic compounds: 2, 0
- Dioxin degradation: 2, 0
- Xylene degradation: 2, 0
- MetaCyc:L-alanine degradation II (to D-lactate): 2, 1
- MetaCyc:L-glutamate degradation I: 2, 1
- MetaCyc:malate-oxaloacetate shuttle I: 2, 1
- MetaCyc:glutathione biosynthesis: 2, 2
- MetaCyc:UTP and CTP dephosphorylation I: 2, 0
- MetaCyc:putrescine biosynthesis III: 2, 1
- MetaCyc:putrescine biosynthesis II: 2, 2
- MetaCyc:L-serine biosynthesis II: 2, 0
- MetaCyc:L-ornithine biosynthesis II: 2, 0
- MetaCyc:glycine biosynthesis: 2, 0
- MetaCyc:D-mannose degradation I: 2, 0
- MetaCyc:mannitol biosynthesis: 2, 0
- MetaCyc:mannitol degradation II: 2, 0
- MetaCyc:trehalose biosynthesis I: 2, 0
- MetaCyc:glycerol degradation I: 2, 0
- MetaCyc:gamma-glutamyl cycle: 2, 2
- MetaCyc:glutathione degradation: 2, 2
- MetaCyc:pyrimidine nucleobases salvage I: 2, 1
- MetaCyc:L-leucine degradation I: 2, 1
- MetaCyc:photosynthesis light reactions I (plastocyanin): 2, 2
- MetaCyc:L-valine degradation I: 2, 1
- Fatty acid metabolism: 2, 1
- Monoterpenoid biosynthesis: 2, 1
- MetaCyc:ent-kaurene biosynthesis I: 2, 2
- MetaCyc:pyrimidine deoxyribonucleosides salvage: 2, 0
- MetaCyc:L-isoleucine degradation I: 2, 1
- MetaCyc:methylglyoxal degradation I: 2, 1
- MetaCyc:methylglyoxal degradation VIII: 2, 1
- MetaCyc:glycine betaine biosynthesis III (plants): 2, 1
- MetaCyc:UDP-N-acetyl-D-glucosamine biosynthesis II: 2, 1
- MetaCyc:sucrose degradation III (sucrose invertase): 2, 1
- Tryptophan metabolism: 2, 2
- MetaCyc:gallate biosynthesis: 2, 1
- MetaCyc:L-proline biosynthesis I (from L-glutamate): 2, 0
- MetaCyc:L-proline degradation I: 2, 0
- MetaCyc:hydroxymethylpyrimidine salvage: 2, 1
- MetaCyc:cyanide degradation: 2, 0
- MetaCyc:seleno-amino acid biosynthesis (plants): 2, 2
- MetaCyc:phytochromobilin biosynthesis: 2, 1
- MetaCyc:beta-carotene biosynthesis: 2, 0
- MetaCyc:violaxanthin, antheraxanthin and zeaxanthin interconversion: 2, 1
- MetaCyc:abscisic acid biosynthesis: 2, 1
- MetaCyc:alpha-carotene biosynthesis: 2, 1
- MetaCyc:1D-myo-inositol hexakisphosphate biosynthesis III (Spirodela polyrrhiza): 2, 0
- MetaCyc:nonaprenyl diphosphate biosynthesis II: 2, 2
- MetaCyc:ascorbate glutathione cycle: 2, 2
- MetaCyc:CO2 fixation into oxaloacetate (anaplerotic): 2, 1
- MetaCyc:cyanate degradation: 2, 1
- MetaCyc:D-serine degradation: 2, 0
- MetaCyc:UDP-alpha-D-galactose biosynthesis: 2, 1
- UDP-galactose synthesis: 2, 1
- MetaCyc:UMP biosynthesis I: 1, 2
- UMP synthesis: 1, 2
- MetaCyc:geranyl diphosphate biosynthesis: 1, 0
- THF recycling: 1, 0
- MetaCyc:L-glutamine biosynthesis I: 1, 1
- glutamine synthesis: 1, 1
- lipid remodeling, heat shock stress: 1, 0
- MetaCyc:NADP biosynthesis: 1, 1
- NADP synthesis: 1, 1
- MetaCyc:nitrate reduction II (assimilatory): 1, 1
- nitrate assimilation: 1, 1
- phosphatidylglycerophosphate synthesis, chloroplast: 1, 1
- MetaCyc:L-glutamate biosynthesis IV: 1, 1
- MetaCyc:NADH repair (eukaryotes): 1, 1
- MetaCyc:urea degradation II: 1, 0
- MetaCyc:S-adenosyl-L-methionine biosynthesis: 1, 0
- MetaCyc:ethene biosynthesis I (plants): 1, 0
- MetaCyc:adenine and adenosine salvage VI: 1, 0
- MetaCyc:glycine degradation: 1, 1
- Propanoate metabolism: 1, 0
- MetaCyc:S-methyl-5-thio-alpha-D-ribose 1-phosphate degradation I: 1, 1
- MetaCyc:acetyl-CoA biosynthesis from citrate: 1, 0
- MetaCyc:L-asparagine degradation I: 1, 0
- MetaCyc:sulfite oxidation IV (sulfite oxidase): 1, 0
- MetaCyc:L-asparagine biosynthesis I: 1, 0
- MetaCyc:ethanol degradation II: 1, 1
- MetaCyc:4-aminobutanoate degradation IV: 1, 0
- Tyrosine metabolism: 1, 0
- MetaCyc:glycerol-3-phosphate shuttle: 1, 0
- MetaCyc:GDP-L-fucose biosynthesis I (from GDP-D-mannose): 1, 1
- MetaCyc:L-cysteine biosynthesis I: 1, 1
- MetaCyc:adenosine deoxyribonucleotides de novo biosynthesis I: 1, 1
- MetaCyc:guanosine nucleotides degradation I: 1, 0
- MetaCyc:guanosine nucleotides degradation II: 1, 0
- MetaCyc:guanine and guanosine salvage III: 1, 0
- MetaCyc:pyrimidine ribonucleosides salvage II: 1, 0
- MetaCyc:monoterpene biosynthesis: 1, 0
- MetaCyc:pyrimidine deoxyribonucleotides dephosphorylation: 1, 0
- MetaCyc:plastoquinol-9 biosynthesis I: 1, 1
- MetaCyc:lutein biosynthesis: 1, 0
- Carotenoid biosynthesis: 1, 1
- MetaCyc:hexaprenyl diphosphate biosynthesis: 1, 0
- MetaCyc:heptaprenyl diphosphate biosynthesis: 1, 0
- MetaCyc:octaprenyl diphosphate biosynthesis: 1, 0
- MetaCyc:nonaprenyl diphosphate biosynthesis I: 1, 0
- MetaCyc:NADPH repair (eukaryotes): 1, 1
- ADN salvage: 1, 1
- MetaCyc:sulfoquinovosyl diacylglycerol biosynthesis: 1, 1
- Exchange and demand reactions: 1, 0

Biomass reaction BiomassRxn (biomass): 5 H2O, water + 10 Adenosine 5-triphosphate + 6 Nicotinamide adenine dinucleotide phosphate - reduced + 2.5 O2, oxygen + Glucose + 5 H+, proton + Lipid + Nicotinamide adenine dinucleotide + Nucleotides lump metabolite + Secondary metabolites and precursors prod. in chloroplast + Pigments + Proteins + Starch, X+5 glucose units => 5 Nicotinamide adenine dinucleotide phosphate + 10 Adenosine 5-diphosphate + 10 Orthophosphate

Biomass reaction PigmentPool (biomass): 0.1305 beta-Carotene + [PR010401] Chlorophyll_a + 0.3212 [PR010401] Chlorophyll_b + 0.1 (3Z)-Phytochromobilin + 0.0112 Zeaxanthin + 0.0112 Antheraxanthin + 0.1497 Lutein + 0.0596 neoxanthin + 0.0112 Violaxanthin + 0.1 epsilon-Carotene + 0.1 7,8-Dihydro-beta-carotene => Pigments